A KEGG organism pathway
Organism: Geobacillus sp. JS12 (Prokaryotes > Bacteria > Bacilli > Geobacillus)
Projected from a reference pathway through KEGG orthologs, so not all of it need apply to this organism.

Reaction sequence 1 (genes listed for only part of it)
(1) Cob(II)yrinate a,c diamide => Adenosyl cobyrinate a,c diamide. 2 ATP + 2 Cob(II)yrinate a,c diamide + [Reduced NADPH---hemoprotein reductase] <=> 2 Triphosphate + 2 Adenosyl cobyrinate a,c diamide + [Oxidized NADPH---hemoprotein reductase] (R12184, EC 2.5.1.17). Catalysed by cob(I)alamin adenosyltransferase: A0V43_09250; cob(I)alamin adenosyltransferase: A0V43_06275.
(2) Adenosyl cobyrinate a,c diamide => Adenosyl cobyrinate hexaamide. Adenosyl cobyrinate a,c diamide + 4 L-Glutamine + 4 ATP + 4 H2O <=> Adenosyl cobyrinate hexaamide + 4 L-Glutamate + 4 Orthophosphate + 4 ADP (R05225, EC 6.3.5.10). Catalysed by adenosylcobyric acid synthase: A0V43_06290.
(3) Adenosyl cobyrinate hexaamide => Adenosyl cobinamide. ATP + Adenosyl cobyrinate hexaamide + (R)-1-Aminopropan-2-ol <=> ADP + Orthophosphate + Adenosyl cobinamide (R07302, EC 6.3.1.10). Catalysed by adenosylcobinamide-phosphate synthase: A0V43_09280.
(4) Adenosyl cobinamide => Adenosyl cobinamide phosphate. Adenosyl cobinamide + ATP <=> Adenosyl cobinamide phosphate + ADP (R05221, EC 2.7.1.156). Catalysed by adenosylcobinamide kinase / adenosylcobinamide-phosphate guanylyltransferase: A0V43_09270. Alternatively: Adenosyl cobinamide + GTP <=> Adenosyl cobinamide phosphate + GDP (R06558, EC 2.7.1.156). Catalysed by adenosylcobinamide kinase / adenosylcobinamide-phosphate guanylyltransferase: A0V43_09270.
* Alternative to steps 3-4: Adenosyl cobyrinate hexaamide => Adenosyl cobinamide phosphate. Adenosyl cobyrinate hexaamide + D-1-Aminopropan-2-ol O-phosphate + ATP <=> Adenosyl cobinamide phosphate + ADP + Orthophosphate (R06529, EC 6.3.1.10). Catalysed by adenosylcobinamide-phosphate synthase: A0V43_09280.
(5) Adenosyl cobinamide phosphate => Adenosine-GDP-cobinamide. Adenosyl cobinamide phosphate + GTP <=> Adenosine-GDP-cobinamide + Diphosphate (R05222, EC 2.7.7.62). Catalysed by adenosylcobinamide kinase / adenosylcobinamide-phosphate guanylyltransferase: A0V43_09270.
(6) New starting compound: Dimethylbenzimidazole => N1-(5-Phospho-alpha-D-ribosyl)-5,6-dimethylbenzimidazole. Nicotinate D-ribonucleotide + Dimethylbenzimidazole <=> Nicotinate + N1-(5-Phospho-alpha-D-ribosyl)-5,6-dimethylbenzimidazole + H+ (R04148, EC 2.4.2.21). Catalysed by nicotinate-nucleotide--dimethylbenzimidazole phosphoribosyltransferase: A0V43_06285.
(7) N1-(5-Phospho-alpha-D-ribosyl)-5,6-dimethylbenzimidazole => alpha-Ribazole. N1-(5-Phospho-alpha-D-ribosyl)-5,6-dimethylbenzimidazole + H2O <=> alpha-Ribazole + Orthophosphate (R04594, EC 3.1.3.73). Catalysed by alpha-ribazole phosphatase: A0V43_09260.
(8) Adenosine-GDP-cobinamide + alpha-Ribazole => Cobamide coenzyme. Reaction R05223. No gene is listed for this step.

Reaction sequence 2 (genes listed for only part of it)
(1) L-Glutamate => L-Glutamyl-tRNA(Glu). Reaction R05578. No gene is listed for this step.
(2) L-Glutamyl-tRNA(Glu) => (S)-4-Amino-5-oxopentanoate. L-Glutamyl-tRNA(Glu) + NADPH + H+ <=> (S)-4-Amino-5-oxopentanoate + tRNA(Glu) + NADP+ (R04109, EC 1.2.1.70). Catalysed by glutamyl-tRNA reductase: A0V43_11100.
(3) (S)-4-Amino-5-oxopentanoate => 5-Aminolevulinate. 5-Aminolevulinate <=> (S)-4-Amino-5-oxopentanoate (R02272, EC 5.4.3.8). Catalysed by glutamate-1-semialdehyde 2,1-aminomutase: A0V43_18160.
(4) 5-Aminolevulinate => Porphobilinogen. 2 5-Aminolevulinate <=> Porphobilinogen + 2 H2O (R00036, EC 4.2.1.24). Catalysed by porphobilinogen synthase: A0V43_11080.
(5) Porphobilinogen => Hydroxymethylbilane. Reaction R00084. No gene is listed for this step.
(6) Hydroxymethylbilane => Uroporphyrinogen III. Hydroxymethylbilane <=> Uroporphyrinogen III + H2O (R03165, EC 4.2.1.75). Catalysed by uroporphyrinogen-III synthase: A0V43_06465, A0V43_11085.
(7) Uroporphyrinogen III => Coproporphyrinogen III. Uroporphyrinogen III <=> Coproporphyrinogen III + 4 CO2 (R03197, EC 4.1.1.37). Catalysed by uroporphyrinogen decarboxylase: A0V43_00670.
(8) Coproporphyrinogen III => Protoporphyrinogen IX. Coproporphyrinogen III + 2 S-Adenosyl-L-methionine <=> Protoporphyrinogen IX + 2 CO2 + 2 L-Methionine + 2 5'-Deoxyadenosine (R06895, EC 1.3.98.3). Catalysed by oxygen-independent coproporphyrinogen III oxidase: A0V43_00580, A0V43_10425.
(9) Protoporphyrinogen IX => Protoporphyrin. Reaction R03222 or R09489 or R12605. No gene is listed for this step.
(10) Protoporphyrin => Heme. Protoporphyrin + Fe2+ <=> Heme + 2 H+ (R00310, EC 4.98.1.1). Catalysed by protoporphyrin/coproporphyrin ferrochelatase: A0V43_00675.

Reaction sequence 3 (genes listed for only part of it)
(1) L-Glutamyl-tRNA(Glu) => (S)-4-Amino-5-oxopentanoate. Reaction R04109 (A0V43_11100), as in step 2 of reaction sequence 2.
(2) (S)-4-Amino-5-oxopentanoate => 5-Aminolevulinate. Reaction R02272 (A0V43_18160), as in step 3 of reaction sequence 2.
(3) 5-Aminolevulinate => Porphobilinogen. Reaction R00036 (A0V43_11080), as in step 4 of reaction sequence 2.
(4) Porphobilinogen => Hydroxymethylbilane. Reaction R00084. No gene is listed for this step.
(5) Hydroxymethylbilane => Uroporphyrinogen III. Reaction R03165 (A0V43_06465, A0V43_11085), as in step 6 of reaction sequence 2.
(6) Uroporphyrinogen III => Coproporphyrinogen III. Reaction R03197 (A0V43_00670), as in step 7 of reaction sequence 2.
(7) Coproporphyrinogen III => Coproporphyrin III. Reaction R04178. No gene is listed for this step.
(8) Coproporphyrin III => Fe-coproporphyrin III. Fe-coproporphyrin III + 2 H+ <=> Coproporphyrin III + Fe2+ (R11329, EC 4.99.1.9). Catalysed by protoporphyrin/coproporphyrin ferrochelatase: A0V43_00675.
(9) Fe-coproporphyrin III => Heme. Fe-coproporphyrin III + 2 Hydrogen peroxide <=> Heme + 2 CO2 + 4 H2O (R11522, EC 1.3.98.5). Catalysed by hydrogen peroxide-dependent heme synthase: A0V43_14760.

Reaction sequence 4 (genes listed for only part of it)
(1) Uroporphyrinogen III => Precorrin 2. 2 S-Adenosyl-L-methionine + Uroporphyrinogen III <=> 2 S-Adenosyl-L-homocysteine + Precorrin 2 (R03194, EC 2.1.1.107). Catalysed by uroporphyrin-III C-methyltransferase: A0V43_17845.
(2) Precorrin 2 => Sirohydrochlorin. Reaction R03947. No gene is listed for this step.
(3) Sirohydrochlorin => Cobalt-sirohydrochlorin. Sirohydrochlorin + Cobalt ion <=> Cobalt-sirohydrochlorin + 2 H+ (R05807, EC 4.99.1.3). Catalysed by sirohydrochlorin cobaltochelatase: A0V43_06335.
(4) Cobalt-sirohydrochlorin => Cobalt-factor III. Cobalt-sirohydrochlorin + S-Adenosyl-L-methionine <=> Cobalt-factor III + S-Adenosyl-L-homocysteine (R05808, EC 2.1.1.151). Catalysed by precorrin-2/cobalt-factor-2 C20-methyltransferase: A0V43_06310.
(5) Cobalt-factor III => Cobalt-precorrin 4. S-Adenosyl-L-methionine + Cobalt-factor III + Reduced acceptor <=> S-Adenosyl-L-homocysteine + Cobalt-precorrin 4 + Acceptor (R11580, EC 2.1.1.272). Catalysed by cobalt-factor III methyltransferase: A0V43_06340.
(6) Cobalt-precorrin 4 => Cobalt-precorrin 5A. Reaction R05810. No gene is listed for this step.
(7) Cobalt-precorrin 5A => Cobalt-precorrin 5B. Reaction R07772. No gene is listed for this step.
(8) Cobalt-precorrin 5B => Cobalt-precorrin 6. Reaction R07773. No gene is listed for this step.
(9) Cobalt-precorrin 6 => Cobalt-dihydro-precorrin 6. Cobalt-precorrin 6 + NADH + H+ <=> Cobalt-dihydro-precorrin 6 + NAD+ (R05812, EC 1.3.1.106). Catalysed by precorrin-6A/cobalt-precorrin-6A reductase: A0V43_06330.
(10) Cobalt-dihydro-precorrin 6 => Cobalt-precorrin 7. Reaction R07774. No gene is listed for this step.
(11) Cobalt-precorrin 7 => Cobalt-precorrin 8. Reaction R07775. No gene is listed for this step.
(12) Cobalt-precorrin 8 <=> Cobyrinate (R05814, EC 5.4.99.60). Catalysed by precorrin-8X/cobalt-precorrin-8 methylmutase: A0V43_06325.
(13) Cobyrinate => Cob(II)yrinate a,c diamide. Cobyrinate + 2 L-Glutamine + 2 ATP + 2 H2O <=> Cob(II)yrinate a,c diamide + 2 L-Glutamate + 2 ADP + 2 Orthophosphate (R05815, EC 6.3.5.11). Catalysed by cobyrinic acid a,c-diamide synthase: A0V43_06295.

Further reactions
* Precorrin 2 => Precorrin 3A. S-Adenosyl-L-methionine + Precorrin 2 <=> S-Adenosyl-L-homocysteine + Precorrin 3A + H+ (R03948, EC 2.1.1.130). Catalysed by precorrin-2/cobalt-factor-2 C20-methyltransferase: A0V43_06310.
* Precorrin 6X => Precorrin 6Y. Precorrin 6Y + NADP+ <=> Precorrin 6X + NADPH + H+ (R05150, EC 1.3.1.54). Catalysed by precorrin-6A/cobalt-precorrin-6A reductase: A0V43_06330.
* Precorrin 8X <=> Hydrogenobyrinate (R05177, EC 5.4.99.61). Catalysed by precorrin-8X/cobalt-precorrin-8 methylmutase: A0V43_06325.
* Hydrogenobyrinate => Hydrogenobyrinate a,c diamide. Hydrogenobyrinate + 2 L-Glutamine + 2 ATP + 2 H2O <=> Hydrogenobyrinate a,c diamide + 2 Orthophosphate + 2 L-Glutamate + 2 ADP (R05224, EC 6.3.5.9). Catalysed by cobyrinic acid a,c-diamide synthase: A0V43_06295.
* Sirohydrochlorin => Siroheme. Siroheme + 2 H+ <=> Fe2+ + Sirohydrochlorin (R02864, EC 4.99.1.4). Catalysed by sirohydrochlorin ferrochelatase: A0V43_17840.
* Fe-coproporphyrin III => Heme. Fe-coproporphyrin III + 2 S-Adenosyl-L-methionine <=> Heme + 2 CO2 + 2 5'-Deoxyadenosine + 2 L-Methionine (R12002, EC 1.3.98.6). Catalysed by AdoMet-dependent heme synthase: A0V43_01260.
* Cob(I)yrinate a,c diamide => Adenosyl cobyrinate a,c diamide. Cob(I)yrinate a,c diamide + ATP <=> Adenosyl cobyrinate a,c diamide + Triphosphate (R05220, EC 2.5.1.17). Catalysed by cob(I)alamin adenosyltransferase: A0V43_09250; cob(I)alamin adenosyltransferase: A0V43_06275.
* Uroporphyrinogen I => Coproporphyrinogen I. Uroporphyrinogen I <=> Coproporphyrinogen I + 4 CO2 (R04972, EC 4.1.1.37). Catalysed by uroporphyrinogen decarboxylase: A0V43_00670.
* Heme => Heme O. Heme + H2O + trans,trans-Farnesyl diphosphate <=> Heme O + Diphosphate (R07411, EC 2.5.1.141). Catalysed by heme o synthase: A0V43_02575.
* Heme => 5-Oxo-delta-bilirubin + Fe2+. Heme + 5 Reduced acceptor + 4 Oxygen <=> 5-Oxo-delta-bilirubin + Fe2+ + Formaldehyde + 5 Acceptor + 4 H2O (R10468, EC 1.14.99.48). Catalysed by heme oxygenase (staphylobilin-producing): A0V43_00950.
* Cob(I)alamin => Cobamide coenzyme. ATP + Cob(I)alamin <=> Triphosphate + Cobamide coenzyme (R01492, EC 2.5.1.17). Catalysed by cob(I)alamin adenosyltransferase: A0V43_09250; cob(I)alamin adenosyltransferase: A0V43_06275.
* L-Threonine O-3-phosphate => D-1-Aminopropan-2-ol O-phosphate. L-Threonine O-3-phosphate <=> D-1-Aminopropan-2-ol O-phosphate + CO2 (R06530, EC 4.1.1.81). Catalysed by threonine-phosphate decarboxylase: A0V43_09275.
* Cobinamide => Adenosyl cobinamide. ATP + Cobinamide <=> Triphosphate + Adenosyl cobinamide (R07268, EC 2.5.1.17). Catalysed by cob(I)alamin adenosyltransferase: A0V43_09250; cob(I)alamin adenosyltransferase: A0V43_06275.

Other genes on the map
* A0V43_02570: heme
* A0V43_09255: cobalamin biosynthesis protein

Name of this pathway: Porphyrin metabolism - Geobacillus sp. JS12
KEGG pathway gej00860
Class: Metabolism > Metabolism of cofactors and vitamins
